One subsystem of Path2Models BMID000000140761, a genome-scale metabolic model of Prochlorococcus marinus (strain MIT 9303): 3 reactions and 5 genes.
The model assigns no subsystems; reactions are grouped by the KEGG pathway of their KEGG reaction, so a group may be only a fragment of its pathway. Arrows are two-way because the pipeline did not curate directions.

1. dTDP-6-deoxy-L-talose:NADP+ 4-oxidoreductase, EC 1.1.1.133, 1.1.1.134
   H(+) + dTDP-4-dehydro-6-deoxy-L-mannose(2-) + NADPH ⇌ NADP(+) + dTDP-6-deoxy-beta-L-mannose  (intracellular)
   Genes: P9303_00961 or P9303_23371

2. dTDP-4-dehydro-6-deoxy-D-glucose 3,5-epimerase, EC 5.1.3.13
   dTDP-4-dehydro-6-deoxy-L-mannose(2-) ⇌ dTDP-4-dehydro-6-deoxy-alpha-D-glucose  (intracellular)
   Genes: P9303_00941

3. dTDPglucose 4,6-hydro-lyase, EC 4.2.1.46
   H2O + dTDP-4-dehydro-6-deoxy-alpha-D-glucose ⇌ dTDP-alpha-D-glucose  (intracellular)
   Genes: P9303_01181 or P9303_26091

Subsystem: Polyketide sugar unit biosynthesis